Peptidoglycan biosynthesis in Apilactobacillus kunkeei
Subsystem of Lactobacillus kunkeei strain LAnu (Tjmoutinho/Lactobacillus), a genome-scale metabolic model of Apilactobacillus kunkeei. It holds 7 reactions and 4 genes.
The model file names no subsystems; reactions are grouped by the subsystem or pathway that their identifiers have in BiGG, VMH, KEGG or MetaCyc, so a group may be only a fragment of its pathway.

reaction | equation | compartment | EC | gene rule | PMID
rxn02009_c: UDP-N-acetylmuramoyl-L-alanyl-D-glutamate:L-lysine gamma-ligase (ADP-forming) | ATP + L-Lysine + UDP-N-acetylmuramoyl-L-alanyl-D-glutamate <-> ADP + Phosphate + H+ + UDP-N-acetylmuramoyl-L-alanyl-D-glutamyl-L-lysine | cytosol | 6.3.2.7 | 148814_._15_._peg_._747 | -
rxn03901_c: Undecaprenyl-diphosphate phosphohydrolase | H2O + Bactoprenyl diphosphate -> Phosphate + 2 H+ + Undecaprenylphosphate | cytosol | 3.6.1.27 | - | -
rxn03903_c: UDPMurAc(oyl-L-Ala-D-gamma-Glu-L-Lys-D-Ala-D-Ala):undecaprenyl-phosphate phospho-N-acetylmuramoyl-pentapeptide-transferase | Undecaprenylphosphate + UDPMurAc(oyl-L-Ala-D-gamma-Glu-L-Lys-D-Ala-D-Ala) <-> UMP + MurAc(oyl-L-Ala-D-gamma-Glu-L-Lys-D-Ala-D-Ala)-diphospho- undecaprenol | cytosol | 2.7.8.13 | 148814_._15_._peg_._918 | -
rxn03904_c: UDP-N-acetylmuramoyl-L-alanyl-gamma-D-glutamyl-meso-2,6-diaminopimeloyl-D-alanyl-D-alanine:undecaprenyl-phosphate phospho-N-acetylmuramoyl-pentapeptide-transferase | Undecaprenylphosphate + UDP-N-acetylmuramoyl-L-alanyl-D-glutamyl-6-carboxy-L-lysyl-D-alanyl- D-alanine <-> UMP + Undecaprenyl-diphospho-N-acetylmuramoyl-L-alanyl-D-glutamyl-meso-2-6-diaminopimeloyl-D-alanyl-D-alanine | cytosol | 2.7.8.13 | 148814_._15_._peg_._918 | -
rxn03408_c: UDP-N-acetyl-D-glucosamine:undecaprenyl-diphospho-N-acetylmuramoyl-L-alanyl-gamma-D-glutamyl-meso-2,6-diaminopimeloyl-D-alanyl-D-alanine 4-beta-N-acetylglucosaminlytransferase | UDP-N-acetylglucosamine + Undecaprenyl-diphospho-N-acetylmuramoyl-L-alanyl-D-glutamyl-meso-2-6-diaminopimeloyl-D-alanyl-D-alanine <-> UDP + Undecaprenyl-diphospho-N-acetylmuramoyl--N-acetylglucosamine-L-ala-D-glu-meso-2-6-diaminopimeloyl-D-ala-D-ala | cytosol | 2.4.1.227 | 148814_._15_._peg_._916 | -
rxn03933_c: UDP-N-acetyl-D-glucosamine:N-acetyl-alpha-D-muramyl(oyl-L-Ala-gamma-D-Glu-L-Lys-D-Ala-D-Ala)-diphosphoundecaprenol 4-beta-N-acetylglucosaminlytransferase | UDP-N-acetylglucosamine + MurAc(oyl-L-Ala-D-gamma-Glu-L-Lys-D-Ala-D-Ala)-diphospho- undecaprenol <-> UDP + Undecaprenyl-diphospho-N-acetylmuramoyl-(N-acetylglucosamine)-L-alanyl-gamma-D-glutamyl-L-lysyl-D-alanyl-D-alanine | cytosol | 2.4.1.227 | 148814_._15_._peg_._916 | -
rxn03407_c: Undecaprenyl-diphospho-N-acetylmuramoyl-(N-acetylglucosamine)-L-alanyl-gamma-D-glutamyl-L-lysyl-D-alanyl-D-alanine:ammonia ligase (ADP-forming) | ATP + NH3 + Undecaprenyl-diphospho-N-acetylmuramoyl-(N-acetylglucosamine)-L-alanyl-gamma-D-glutamyl-L-lysyl-D-alanyl-D-alanine -> ADP + Phosphate + H+ + Undecaprenyl-diphospho-N-acetylmuramoyl-(N-acetylglucosamine)-L-alanyl-D-isoglutaminyl-L-lysyl-D-alanyl-D-alanine | cytosol | 6.3.5.- | 148814_._15_._peg_._739 | -